bile acids degradation in Alistipes sp. HGB5
Subsystem of Generated by homology with MetaCyc database (JunGeng/Microbiota-D3), a genome-scale metabolic model of Alistipes sp. HGB5. It holds 5 reactions and 2 genes.

1. glycocholate hydrolase, EC 3.5.1.24
   glycocholate + H2O => cholate + glycine  (system)
   Genes: WP_039939967.1

2. 12alpha-hydroxy-3-oxochol-4,6-dien-24-oyl-CoA 6-reductase, EC 1.3.1.114
   12alpha-hydroxy-3-oxochol-4,6-dien-24-oyl-CoA + NADH + H+ => 12alpha-hydroxy-3-oxochol-4-en-24-oyl-CoA + NAD+  (system)
   Genes: WP_022043801.1

3. 12alpha-hydroxy-3-oxochol-4-en-24-oyl-CoA 4-reductase, EC 1.3.1.114
   12alpha-hydroxy-3-oxochol-4-en-24-oyl-CoA + NADH + H+ => 12alpha-hydroxy-3-oxocholan-24-oyl-CoA + NAD+  (system)
   Genes: WP_022043801.1

4. 3-oxochol-4,6-dien-24-oyl-CoA 6-reductase, EC 1.3.1.114
   3-oxochol-4,6-dien-24-oyl-CoA + NADH + H+ => 3-oxochol-4-en-24-oyl-CoA + NAD+  (system)
   Genes: WP_022043801.1

5. 3-oxochol-4-en-24-oyl-CoA 4-reductase, EC 1.3.1.114
   3-oxochol-4-en-24-oyl-CoA + NADH + H+ => 3-oxocholan-24-oyl-CoA + NAD+  (system)
   Genes: WP_022043801.1

Genes: WP_039939967.1, WP_022043801.1